Cardiolipin Biosynthesis CL(14:1(11Z)/15:1(9Z)/18:0/23:1(9Z)) (PW009947)

Organism: Saccharomyces cerevisiae S288C
Source: YMDB

Reactions of these enzymes among the pathway's metabolites:
1. PA(14:1(11Z)/15:1(9Z)) + Hydrogen Ion + Cytidine triphosphate => Pyrophosphate + CDP-DG(14:1(11Z)/15:1(9Z)); enzyme: Phosphatidate cytidylyltransferase (CDS1), Phosphatidate cytidylyltransferase, mitochondrial (TAM41)
2. CDP-DG(14:1(11Z)/15:1(9Z)) + Glycerol 3-phosphate => PGP(16:0/16:0) + Hydrogen Ion + Cytidine monophosphate; enzyme: CDP-diacylglycerol--glycerol-3-phosphate 3-phosphatidyltransferase (PGS1)
3. PGP(16:0/16:0) + water => phosphate + PG(16:0/16:0); enzyme: Phosphatidylglycerophosphatase GEP4, mitochondrial (GEP4)
4. PG(16:0/16:0) + CDP-DG(18:0/23:1(9Z)) => Cytidine monophosphate + Hydrogen Ion + CL(14:1(11Z)/15:1(9Z)/18:0/23:1(9Z)); enzyme: Cardiolipin synthase (CRD1)
5. CL(14:1(11Z)/15:1(9Z)/18:0/23:1(9Z)) => 1-MLCL(0:0/16:0/16:0/16:0); enzyme: Cld1p (N1P9W4)
6. 2-MLCL(16:0/16:0/16:0/0:0) => CL(14:1(11Z)/15:1(9Z)/18:0/23:1(9Z)); enzyme: Taz1p (N1NWI7)

Proteins:
Probable 1-acyl-sn-glycerol-3-phosphate acyltransferase (SLC1, YDL052C, P33333); Glycerol-3-phosphate O-acyltransferase 1 (GPT1, YBL011W, P32784); Glycerol-3-phosphate O-acyltransferase 2 (GPT2, YKR067W, P36148); Lysophospholipid acyltransferase (ALE1, YOR175C, Q08548); CDP-diacylglycerol--glycerol-3-phosphate 3-phosphatidyltransferase (PGS1, YCL004W, P25578); Phosphatidate cytidylyltransferase (CDS1, YBR029C, P38221); Cardiolipin synthase (CRD1, YDL142C, Q07560); Lipase 5 (TGL5, YOR081C, Q12043); Lipase 4 (TGL4, YKR089C, P36165); Phosphatidylglycerophosphatase GEP4, mitochondrial (GEP4, YHR100C, P38812); Taz1p (N1NWI7); Cld1p (N1P9W4); Mitochondrial distribution and morphology protein 35 (MDM35, YKL053C-A, O60200); Mitochondrial distribution and morphology protein 10 (MDM10, YAL010C, P18409); Maintenance of mitochondrial morphology protein 1 (MMM1, YLL006W, P41800); Mitochondrial distribution and morphology protein 34 (MDM34, YGL219C, P53083); Phosphatidate cytidylyltransferase, mitochondrial (TAM41, YGR046W, P53230); Protein UPS1, mitochondrial (UPS1, YLR193C, Q05776); Lysophosphatidic acid:oleoyl-CoA acyltransferase 1 (LOA1, YPR139C, Q06508); Mitochondrial distribution and morphology protein 12 (MDM12, YOL009C, Q92328)

Metabolites:
Coenzyme A; Glycerol 3-phosphate; Pyrophosphate; LPA(16:0/0:0); Cytidine triphosphate; Palmityl-CoA; Dihydroxyacetone phosphate; Cytidine monophosphate; NADPH; NADP; hexadec-2-enoyl-CoA; palmitoyl-CoA; hydron; water; phosphate; PA(16:0/16:1(9Z)); CL(14:1(11Z)/15:1(9Z)/18:0/23:1(9Z)); 1-MLCL(0:0/16:0/16:0/16:0); 2-MLCL(16:0/16:0/16:0/0:0); CDP-DG(14:1(11Z)/15:1(9Z)); CDP-DG(18:0/23:1(9Z)); PA(14:1(11Z)/15:1(9Z)); PGP(16:0/16:0); PG(16:0/16:0); Glycerone phosphate